Cardiolipin Biosynthesis CL(11:0/14:0/a-17:0/18:2(9Z,11Z)) (SMP0258536)

Organism: Mus musculus
Category: Metabolite Pathway / Metabolic

Summary
Cardiolipin (CL) is an important component of the inner mitochondrial membrane where it constitutes about 20% of the total lipid composition. It is essential for the optimal function of numerous enzymes that are involved in mitochondrial energy metabolism (Wikipedia). Cardiolipin biosynthesis occurs mainly in the mitochondria, but there also exists an alternative synthesis route for CDP-diacylglycerol that takes place in the endoplasmic reticulum. This second route may supplement this pathway. All membrane-localized enzymes are coloured dark green in the image. First, dihydroxyacetone phosphate (or glycerone phosphate) from glycolysis is used by the cytosolic enzyme glycerol-3-phosphate dehydrogenase [NAD(+)] to synthesize sn-glycerol 3-phosphate. Second, the mitochondrial outer membrane enzyme glycerol-3-phosphate acyltransferase esterifies an acyl-group to the sn-1 position of sn-glycerol 3-phosphate to form 1-acyl-sn-glycerol 3-phosphate (lysophosphatidic acid or LPA). Third, the enzyme 1-acyl-sn-glycerol-3-phosphate acyltransferase converts LPA into phosphatidic acid (PA or 1,2-diacyl-sn-glycerol 3-phosphate) by esterifying an acyl-group to the sn-2 position of the glycerol backbone. PA is then transferred to the inner mitochondrial membrane to continue cardiolipin synthesis. Fourth, magnesium-dependent phosphatidate cytidylyltransferase catalyzes the conversion of PA into CDP-diacylglycerol. Fifth, CDP-diacylglycerol--glycerol-3-phosphate 3-phosphatidyltransferase synthesizes phosphatidylglycerophosphate (PGP). Sixth, phosphatidylglycerophosphatase and protein-tyrosine phosphatase dephosphorylates PGP to form phosphatidylglycerol (PG). Last, cardiolipin synthase catalyzes the synthesis of cardiolipin by transferring a phosphatidyl group from a second CDP-diacylglycerol to PG. It requires a divalent metal cation cofactor.

References
PMID 3027100, PMID 3755721, PMID 3015943, PMID 1721057, PMID 16682971, PMID 16141072